NP_bin_56_pep (JianfengLiu1/Biohydrogen_GEMs_iMeta): Glycerophospholipid metabolism
Organism: an organism or community that the file does not name
27 reactions and 6 genes.
The model file names no subsystems; reactions are grouped by the subsystem or pathway that their identifiers have in BiGG, VMH, KEGG or MetaCyc, so a group may be only a fragment of its pathway.

1. 2-acyl-glycerophospho-glycerol acyltransferase (n-C14:0)
   2-Acyl-sn-glycero-3-phosphoglycerol (n-C14:0) + ATP + Tetradecanoate (n-C14:0) => AMP + Phosphatidylglycerol (ditetradecanoyl, n-C14:0) + Diphosphate  (cytosol)

2. 2-acyl-glycerophospho-glycerol acyltransferase (n-C18:0)
   2-Acyl-sn-glycero-3-phosphoglycerol (n-C18:0) + ATP + Octadecanoate (n-C18:0) => AMP + Phosphatidylglycerol (dioctadecanoyl, n-C18:0) + Diphosphate  (cytosol)

3. Diacylglycerol kinase (n-C12:0)
   1,2-Diacyl-sn-glycerol (didodecanoyl, n-C12:0) + ATP => ADP + H+ + 1,2-didodecanoyl-sn-glycerol 3-phosphate  (cytosol)
   Genes: NP_bin_56_GM001678

4. Diacylglycerol kinase (n-C14:0)
   1,2-Diacyl-sn-glycerol (ditetradecanoyl, n-C14:0) + ATP => ADP + H+ + 1,2-ditetradecanoyl-sn-glycerol 3-phosphate  (cytosol)
   Genes: NP_bin_56_GM001678

5. CDP-diacylglycerol synthetase (n-C14:0), EC 2.7.7.41
   CTP + H+ + 1,2-ditetradecanoyl-sn-glycerol 3-phosphate => CDP-1,2-ditetradecanoylglycerol + Diphosphate  (cytosol)
   Genes: NP_bin_56_GM000902 or NP_bin_56_GM001331

6. Phosphatidylglycerol synthase (n-C14:0)
   CDP-1,2-ditetradecanoylglycerol + Glycerol 3-phosphate => CMP + H+ + Phosphatidylglycerophosphate (ditetradecanoyl, n-C14:0)  (cytosol)

7. Diacylglycerol kinase (n-C16:0), EC 2.7.1.107
   1,2-Diacyl-sn-glycerol (dihexadecanoyl, n-C16:0) + ATP => ADP + H+ + 1,2-dihexadecanoyl-sn-glycerol 3-phosphate  (cytosol)
   Genes: NP_bin_56_GM001678

8. CDP-diacylglycerol synthetase (n-C16:0), EC 2.7.7.41
   CTP + H+ + 1,2-dihexadecanoyl-sn-glycerol 3-phosphate => CDP-1,2-dihexadecanoylglycerol + Diphosphate  (cytosol)
   Genes: NP_bin_56_GM000902 or NP_bin_56_GM001331

9. CDPPT160
   CDP-1,2-dihexadecanoylglycerol + Myo-Inositol => CMP + H+ + Phosphatidyl 1D myo inositol  (cytosol)

10. Diacylglycerol kinase (n-C18:0)
   1,2-Diacyl-sn-glycerol (dioctadecanoyl, n-C18:0) + ATP => ADP + H+ + 1,2-dioctadecanoyl-sn-glycerol 3-phosphate  (cytosol)
   Genes: NP_bin_56_GM001678

11. Diacylglycerol kinase (n-C18:1)
   1,2-Diacyl-sn-glycerol (dioctadec-11-enoyl, n-C18:1) + ATP => ADP + H+ + 1,2-dioctadec-11-enoyl-sn-glycerol 3-phosphate  (cytosol)
   Genes: NP_bin_56_GM001678

12. CDP-diacylglycerol synthetase (n-C18:1), EC 2.7.7.41
   CTP + H+ + 1,2-dioctadec-11-enoyl-sn-glycerol 3-phosphate => CDP-1,2-dioctadec-11-enoylglycerol + Diphosphate  (cytosol)
   Genes: NP_bin_56_GM000902 or NP_bin_56_GM001331

13. CDP-Diacylglycerol pyrophostatase (n-C18:1), EC 3.6.1.26
   CDP-1,2-dioctadec-11-enoylglycerol + H2O => CMP + 2 H+ + 1,2-dioctadec-11-enoyl-sn-glycerol 3-phosphate  (cytosol)

14. Glycerol 3 phosphate dehydrogenase  NAD, EC 1.1.1.8, 1.1.1.94
   Dihydroxyacetone phosphate + H+ + NADH <=> Glycerol 3-phosphate + NAD+  (cytosol)
   Genes: NP_bin_56_GM001079

15. Glycerol-3-phosphate acyltransferase (C16:1), EC 2.3.1.15
   Glycerol 3-phosphate + Cis-hexadec-9-enoyl-[acyl-carrier protein] (n-C16:1) => 1-hexadec-9-enoyl-sn-glycerol 3-phosphate + Acyl carrier protein  (cytosol)
   Genes: NP_bin_56_GM000501

16. 1-hexadec-7-enoyl-sn-glycerol 3-phosphate O-acyltransferase (n-C16:1), EC 2.3.1.51
   1-hexadec-9-enoyl-sn-glycerol 3-phosphate + Cis-hexadec-9-enoyl-[acyl-carrier protein] (n-C16:1) => Acyl carrier protein + 1,2-dihexadec-9-enoyl-sn-glycerol 3-phosphate  (cytosol)
   Genes: NP_bin_56_GM000838

17. Lysophospholipase L2 (2-acylglycerophosphotidate, n-C16:1)
   2-hexadec-9-enoyl-sn-glycerol 3-phosphate + H2O => Glycerol 3-phosphate + 2 H+ + Hexadecenoate (n-C16:1)  (cytosol)

18. Phosphatidate phosphatase (periplasmic, n-C12:0)
   H2O + 1,2-didodecanoyl-sn-glycerol 3-phosphate => 1,2-Diacyl-sn-glycerol (didodecanoyl, n-C12:0) + Phosphate  (periplasm)

19. Phosphatidate phosphatase (periplasmic, n-C18:0)
   H2O + 1,2-dioctadecanoyl-sn-glycerol 3-phosphate => 1,2-Diacyl-sn-glycerol (dioctadecanoyl, n-C18:0) + Phosphate  (periplasm)

20. Phosphatidate phosphatase (periplasmic, n-C18:1)
   H2O + 1,2-dioctadec-11-enoyl-sn-glycerol 3-phosphate => 1,2-Diacyl-sn-glycerol (dioctadec-11-enoyl, n-C18:1) + Phosphate  (periplasm)

21. Phosphatidylglycerol phosphate phosphatase (periplasm, n-C14:0)
   H2O + Phosphatidylglycerophosphate (ditetradecanoyl, n-C14:0) => Phosphatidylglycerol (ditetradecanoyl, n-C14:0) + Phosphate  (periplasm)

22. Cardiolipin synthase (periplasmic, n-C14:0)
   2 Phosphatidylglycerol (ditetradecanoyl, n-C14:0) <=> Cardiolipin (tetratetradecanoyl, n-C14:0) + Glycerol  (periplasm)

23. Cardiolipin hydrolase (periplasm, n-C14:0)
   Cardiolipin (tetratetradecanoyl, n-C14:0) + H2O => H+ + 1,2-ditetradecanoyl-sn-glycerol 3-phosphate + Phosphatidylglycerol (ditetradecanoyl, n-C14:0)  (periplasm)

24. Phosphatidate phosphatase (periplasmic, n-C14:0)
   H2O + 1,2-ditetradecanoyl-sn-glycerol 3-phosphate => 1,2-Diacyl-sn-glycerol (ditetradecanoyl, n-C14:0) + Phosphate  (periplasm)

25. Phospholipase A1 (phosphatidylglycerol, n-C14:0) (periplasm)
   H2O + Phosphatidylglycerol (ditetradecanoyl, n-C14:0) => 2-Acyl-sn-glycero-3-phosphoglycerol (n-C14:0) + H+ + Tetradecanoate (n-C14:0)  (periplasm)

26. Phospholipase A1 (phosphatidate, n-C16:1) (periplasm)
   H2O + 1,2-dihexadec-9-enoyl-sn-glycerol 3-phosphate => 2-hexadec-9-enoyl-sn-glycerol 3-phosphate + Hexadecenoate (n-C16:1)  (periplasm)

27. Phospholipase A1 (phosphatidylglycerol, n-C18:0) (periplasm)
   H2O + Phosphatidylglycerol (dioctadecanoyl, n-C18:0) => 2-Acyl-sn-glycero-3-phosphoglycerol (n-C18:0) + H+ + Octadecanoate (n-C18:0)  (periplasm)

Genes: NP_bin_56_GM000838, NP_bin_56_GM001678, NP_bin_56_GM000902, NP_bin_56_GM001331, NP_bin_56_GM000501, NP_bin_56_GM001079